33043.0 (lanl/friendlyNets): Sulfur metabolism
Organism: Coprococcus eutactus
3 reactions and 5 genes.
The model file names no subsystems; reactions are grouped by the subsystem or pathway that their identifiers have in BiGG, VMH, KEGG or MetaCyc, so a group may be only a fragment of its pathway.

1. AMP,sulfite:acceptor oxidoreductase (adenosine-5'-phosphosulfate-forming) (rxn11934_c0), EC 1.8.99.2
   FADH2 + APS → FAD + AMP + 2 H+ + Sulfite  (cytosol)
   Genes: NQ536_RS01860 [WP_044998095.1] and NQ536_RS01865 [WP_004851736.1]

2. thiosulfate:cyanide sulfurtranserase (rxn01416_c0), EC 2.8.1.1
   HCN + H2S2O3 ⇌ Thiocyanate + H+ + Sulfite  (cytosol)
   Genes: trxA [WP_004850514.1]

3. adenosine 3',5'-bisphosphate,sulfite:oxidized-thioredoxin oxidoreductase (3'-phosphoadenosine-5'-phosphosulfate -forming) (rxn05239_c0), EC 1.8.4.8
   3-phosphoadenylylsulfate + trdrd → Adenosine 3-5-bisphosphate + H+ + Sulfite + trdox  (cytosol)
   Genes: NQ536_RS08750 [WP_044998371.1] or NQ536_RS01905 [WP_004851721.1]